SRR9220435.asm1 (Gibbons-Lab/2021_microbiome_course_data): Glycerophospholipid metabolism
Organism: an organism or community that the file does not name
88 reactions and 8 genes.
The model file names no subsystems; reactions are grouped by the subsystem or pathway that their identifiers have in BiGG, VMH, KEGG or MetaCyc, so a group may be only a fragment of its pathway.

1. 2-acyl-glycerophospho-ethanolamine acyltransferase (n-C12:0)
   2-Acyl-sn-glycero-3-phosphoethanolamine (n-C12:0) + ATP + Dodecanoate (n-C12:0) => AMP + Phosphatidylethanolamine (didodecanoyl, n-C12:0) + Diphosphate  (cytosol)
   Genes: k141_82_6

2. 2-acyl-glycerophospho-ethanolamine acyltransferase (n-C14:0)
   2-Acyl-sn-glycero-3-phosphoethanolamine (n-C14:0) + ATP + Tetradecanoate (n-C14:0) => AMP + Phosphatidylethanolamine (ditetradecanoyl, n-C14:0) + Diphosphate  (cytosol)
   Genes: k141_82_6

3. 2-acyl-glycerophospho-ethanolamine acyltransferase (n-C16:0), EC 2.3.1.40
   2-Acyl-sn-glycero-3-phosphoethanolamine (n-C16:0) + ATP + Hexadecanoate (n-C16:0) => AMP + Phosphatidylethanolamine (dihexadecanoyl, n-C16:0) + Diphosphate  (cytosol)
   Genes: k141_82_6

4. 2-acyl-glycerophospho-ethanolamine acyltransferase (n-C18:0), EC 2.3.1.40
   2-Acyl-sn-glycero-3-phosphoethanolamine (n-C18:0) + ATP + Octadecanoate (n-C18:0) => AMP + Phosphatidylethanolamine (dioctadecanoyl, n-C18:0) + Diphosphate  (cytosol)
   Genes: k141_82_6

5. 2-acyl-glycerophospho-ethanolamine acyltransferase (n-C18:1)
   2-Acyl-sn-glycero-3-phosphoethanolamine (n-C18:1) + ATP + Octadecenoate (n-C18:1) => AMP + Phosphatidylethanolamine (dioctadec-11-enoyl, n-C18:1) + Diphosphate  (cytosol)
   Genes: k141_82_6

6. 2-acyl-glycerophospho-glycerol acyltransferase (n-C12:0)
   2-Acyl-sn-glycero-3-phosphoglycerol (n-C12:0) + ATP + Dodecanoate (n-C12:0) => AMP + Phosphatidylglycerol (didodecanoyl, n-C12:0) + Diphosphate  (cytosol)
   Genes: k141_82_6

7. 2-acyl-glycerophospho-glycerol acyltransferase (n-C14:0)
   2-Acyl-sn-glycero-3-phosphoglycerol (n-C14:0) + ATP + Tetradecanoate (n-C14:0) => AMP + Phosphatidylglycerol (ditetradecanoyl, n-C14:0) + Diphosphate  (cytosol)
   Genes: k141_82_6

8. 2-acyl-glycerophospho-glycerol acyltransferase (n-C16:0)
   2-Acyl-sn-glycero-3-phosphoglycerol (n-C16:0) + ATP + Hexadecanoate (n-C16:0) => AMP + Phosphatidylglycerol (dihexadecanoyl, n-C16:0) + Diphosphate  (cytosol)
   Genes: k141_82_6

9. Cardiolipin synthase (n-C16:0)
   2 Phosphatidylglycerol (dihexadecanoyl, n-C16:0) <=> Cardiolipin (tetrahexadecanoyl, n-C16:0) + Glycerol  (cytosol)

10. CLS
   CDP-1,2-dihexadecanoylglycerol + Phosphatidylglycerol (dihexadecanoyl, n-C16:0) <=> Cardiolipin (tetrahexadecanoyl, n-C16:0) + CMP + H+  (cytosol)

11. 2-acyl-glycerophospho-glycerol acyltransferase (n-C18:0)
   2-Acyl-sn-glycero-3-phosphoglycerol (n-C18:0) + ATP + Octadecanoate (n-C18:0) => AMP + Phosphatidylglycerol (dioctadecanoyl, n-C18:0) + Diphosphate  (cytosol)
   Genes: k141_82_6

12. 2-acyl-glycerophospho-glycerol acyltransferase (n-C18:1)
   2-Acyl-sn-glycero-3-phosphoglycerol (n-C18:1) + ATP + Octadecenoate (n-C18:1) => AMP + Phosphatidylglycerol (dioctadec-11-enoyl, n-C18:1) + Diphosphate  (cytosol)
   Genes: k141_82_6

13. Diacylglycerol kinase (n-C14:0)
   1,2-Diacyl-sn-glycerol (ditetradecanoyl, n-C14:0) + ATP => ADP + H+ + 1,2-ditetradecanoyl-sn-glycerol 3-phosphate  (cytosol)

14. CDP-diacylglycerol synthetase (n-C14:0), EC 2.7.7.41
   CTP + H+ + 1,2-ditetradecanoyl-sn-glycerol 3-phosphate => CDP-1,2-ditetradecanoylglycerol + Diphosphate  (cytosol)
   Genes: k141_25_465

15. Phosphatidylglycerol synthase (n-C14:0)
   CDP-1,2-ditetradecanoylglycerol + Glycerol 3-phosphate => CMP + H+ + Phosphatidylglycerophosphate (ditetradecanoyl, n-C14:0)  (cytosol)
   Genes: k141_106_61 or k141_25_454

16. Diacylglycerol kinase (n-C14:1)
   1,2-Diacyl-sn-glycerol (ditetradec-7-enoyl, n-C14:1) + ATP => ADP + H+ + 1,2-ditetradec-7-enoyl-sn-glycerol 3-phosphate  (cytosol)

17. CDP-diacylglycerol synthetase (n-C14:1), EC 2.7.7.41
   CTP + H+ + 1,2-ditetradec-7-enoyl-sn-glycerol 3-phosphate => CDP-1,2-ditetradec-7-enoylglycerol + Diphosphate  (cytosol)
   Genes: k141_25_465

18. Phosphatidylglycerol synthase (n-C14:1)
   CDP-1,2-ditetradec-7-enoylglycerol + Glycerol 3-phosphate => CMP + H+ + Phosphatidylglycerophosphate (ditetradec-7-enoyl, n-C14:1)  (cytosol)
   Genes: k141_106_61 or k141_25_454

19. Diacylglycerol kinase (n-C16:0), EC 2.7.1.107
   1,2-Diacyl-sn-glycerol (dihexadecanoyl, n-C16:0) + ATP => ADP + H+ + 1,2-dihexadecanoyl-sn-glycerol 3-phosphate  (cytosol)

20. CDP-diacylglycerol synthetase (n-C16:0), EC 2.7.7.41
   CTP + H+ + 1,2-dihexadecanoyl-sn-glycerol 3-phosphate => CDP-1,2-dihexadecanoylglycerol + Diphosphate  (cytosol)
   Genes: k141_25_465

21. CDP-Diacylglycerol pyrophostatase (n-C16:0), EC 3.6.1.26
   CDP-1,2-dihexadecanoylglycerol + H2O => CMP + 2 H+ + 1,2-dihexadecanoyl-sn-glycerol 3-phosphate  (cytosol)

22. Phosphatidylglycerol synthase (n-C16:0), EC 2.7.8.5
   CDP-1,2-dihexadecanoylglycerol + Glycerol 3-phosphate => CMP + H+ + Phosphatidylglycerophosphate (dihexadecanoyl, n-C16:0)  (cytosol)
   Genes: k141_106_61 or k141_25_454

23. Phosphatidylglycerol phosphate phosphatase (n-C16:0), EC 3.1.3.27
   H2O + Phosphatidylglycerophosphate (dihexadecanoyl, n-C16:0) => Phosphatidylglycerol (dihexadecanoyl, n-C16:0) + Phosphate  (cytosol)
   Genes: k141_145_10

24. Diacylglycerol kinase (n-C16:1)
   1,2-Diacyl-sn-glycerol (dihexadec-9-enoyl, n-C16:1) + ATP => ADP + H+ + 1,2-dihexadec-9-enoyl-sn-glycerol 3-phosphate  (cytosol)

25. CDP-diacylglycerol synthetase (n-C16:1), EC 2.7.7.41
   CTP + H+ + 1,2-dihexadec-9-enoyl-sn-glycerol 3-phosphate => CDP-1,2-dihexadec-9-enoylglycerol + Diphosphate  (cytosol)
   Genes: k141_25_465

26. Phosphatidylglycerol synthase (n-C16:1), EC 2.7.8.5
   CDP-1,2-dihexadec-9-enoylglycerol + Glycerol 3-phosphate => CMP + H+ + Phosphatidylglycerophosphate (dihexadec-9-enoyl, n-C16:1)  (cytosol)
   Genes: k141_106_61 or k141_25_454

27. Diacylglycerol kinase (n-C18:0)
   1,2-Diacyl-sn-glycerol (dioctadecanoyl, n-C18:0) + ATP => ADP + H+ + 1,2-dioctadecanoyl-sn-glycerol 3-phosphate  (cytosol)

28. CDP-diacylglycerol synthetase (n-C18:0), EC 2.7.7.41
   CTP + H+ + 1,2-dioctadecanoyl-sn-glycerol 3-phosphate => CDP-1,2-dioctadecanoylglycerol + Diphosphate  (cytosol)
   Genes: k141_25_465

29. Phosphatidylglycerol synthase (n-C18:0), EC 2.7.8.5
   CDP-1,2-dioctadecanoylglycerol + Glycerol 3-phosphate => CMP + H+ + Phosphatidylglycerophosphate (dioctadecanoyl, n-C18:0)  (cytosol)
   Genes: k141_106_61 or k141_25_454

30. Diacylglycerol kinase (n-C18:1)
   1,2-Diacyl-sn-glycerol (dioctadec-11-enoyl, n-C18:1) + ATP => ADP + H+ + 1,2-dioctadec-11-enoyl-sn-glycerol 3-phosphate  (cytosol)

31. CDP-diacylglycerol synthetase (n-C18:1), EC 2.7.7.41
   CTP + H+ + 1,2-dioctadec-11-enoyl-sn-glycerol 3-phosphate => CDP-1,2-dioctadec-11-enoylglycerol + Diphosphate  (cytosol)
   Genes: k141_25_465

32. Phosphatidylglycerol synthase (n-C18:1), EC 2.7.8.5
   CDP-1,2-dioctadec-11-enoylglycerol + Glycerol 3-phosphate => CMP + H+ + Phosphatidylglycerophosphate (dioctadec-11-enoyl, n-C18:1)  (cytosol)
   Genes: k141_106_61 or k141_25_454

33. Glycerol 3 phosphate dehydrogenase  NAD, EC 1.1.1.8, 1.1.1.94
   Dihydroxyacetone phosphate + H+ + NADH <=> Glycerol 3-phosphate + NAD+  (cytosol)
   Genes: k141_154_155

34. Glycerol-3-phosphate acyltransferase (C12:0), EC 2.3.1.15
   Dodecanoyl-ACP (n-C12:0ACP) + Glycerol 3-phosphate => 1-dodecanoyl-sn-glycerol 3-phosphate + Acyl carrier protein  (cytosol)

35. 1-tetradecanoyl-sn-glycerol 3-phosphate O-acyltransferase (n-C12:0), EC 2.3.1.51
   1-dodecanoyl-sn-glycerol 3-phosphate + Dodecanoyl-ACP (n-C12:0ACP) => Acyl carrier protein + 1,2-didodecanoyl-sn-glycerol 3-phosphate  (cytosol)
   Genes: k141_106_51

36. CDP-diacylglycerol synthetase (n-C12:0), EC 2.7.7.41
   CTP + H+ + 1,2-didodecanoyl-sn-glycerol 3-phosphate => CDP-1,2-didodecanoylglycerol + Diphosphate  (cytosol)
   Genes: k141_25_465

37. Phosphatidylglycerol synthase (n-C12:0), EC 2.7.8.5
   CDP-1,2-didodecanoylglycerol + Glycerol 3-phosphate => CMP + H+ + Phosphatidylglycerophosphate (didodecanoyl, n-C12:0)  (cytosol)
   Genes: k141_106_61 or k141_25_454

38. Glycerol-3-phosphate acyltransferase (C14:1), EC 2.3.1.15
   Glycerol 3-phosphate + Cis-tetradec-7-enoyl-[acyl-carrier protein] (n-C14:1) => 1-tetradec-7-enoyl-sn-glycerol 3-phosphate + Acyl carrier protein  (cytosol)

39. 1-tetradec-7-enoyl-sn-glycerol 3-phosphate O-acyltransferase (n-C14:1), EC 2.3.1.51
   1-tetradec-7-enoyl-sn-glycerol 3-phosphate + Cis-tetradec-7-enoyl-[acyl-carrier protein] (n-C14:1) => Acyl carrier protein + 1,2-ditetradec-7-enoyl-sn-glycerol 3-phosphate  (cytosol)
   Genes: k141_106_51

40. Glycerol-3-phosphate acyltransferase (C16:1), EC 2.3.1.15
   Glycerol 3-phosphate + Cis-hexadec-9-enoyl-[acyl-carrier protein] (n-C16:1) => 1-hexadec-9-enoyl-sn-glycerol 3-phosphate + Acyl carrier protein  (cytosol)

41. 1-hexadec-7-enoyl-sn-glycerol 3-phosphate O-acyltransferase (n-C16:1), EC 2.3.1.51
   1-hexadec-9-enoyl-sn-glycerol 3-phosphate + Cis-hexadec-9-enoyl-[acyl-carrier protein] (n-C16:1) => Acyl carrier protein + 1,2-dihexadec-9-enoyl-sn-glycerol 3-phosphate  (cytosol)
   Genes: k141_106_51

42. Glycerophosphodiester phosphodiesterase (Glycerophosphocholine), EC 3.1.4.2, 3.1.4.46
   Sn-Glycero-3-phosphocholine + H2O => Choline + Glycerol 3-phosphate + H+  (cytosol)
   Genes: k141_154_85

43. Glycerophosphodiester phosphodiesterase (Glycerophosphoethanolamine), EC 3.1.4.2, 3.1.4.46
   Sn-Glycero-3-phosphoethanolamine + H2O => Ethanolamine + Glycerol 3-phosphate + H+  (cytosol)
   Genes: k141_154_85

44. Glycerophosphodiester phosphodiesterase (Glycerophosphoinositol), EC 3.1.4.44
   Sn-Glycero-3-phospho-1-inositol + H2O => Glycerol 3-phosphate + H+ + Myo-Inositol  (cytosol)
   Genes: k141_154_85

45. Lysophospholipase L2 (2-acylglycerophosphoglycerol, n-C14:1)
   2-Acyl-sn-glycero-3-phosphoglycerol (n-C14:1) + H2O => Glycerophosphoglycerol + H+ + Tetradecenoate (n-C14:1)  (cytosol)

46. Glycerophosphodiester phosphodiesterase (Glycerophosphoglycerol), EC 3.1.4.46
   Glycerophosphoglycerol + H2O => Glycerol 3-phosphate + Glycerol + H+  (cytosol)
   Genes: k141_154_85

47. 2-acyl-glycerophospho-ethanolamine acyltransferase (n-C14:1)
   2-Acyl-sn-glycero-3-phosphoethanolamine (n-C14:1) + ATP + Tetradecenoate (n-C14:1) => AMP + Phosphatidylethanolamine (ditetradec-7-enoyl, n-C14:1) + Diphosphate  (cytosol)
   Genes: k141_82_6

48. 2-acyl-glycerophospho-glycerol acyltransferase (n-C14:1)
   2-Acyl-sn-glycero-3-phosphoglycerol (n-C14:1) + ATP + Tetradecenoate (n-C14:1) => AMP + Phosphatidylglycerol (ditetradec-7-enoyl, n-C14:1) + Diphosphate  (cytosol)
   Genes: k141_82_6

49. Lysophospholipase L2 (2-acylglycerophosphoglycerol, n-C16:1)
   2-Acyl-sn-glycero-3-phosphoglycerol (n-C16:1) + H2O => Glycerophosphoglycerol + H+ + Hexadecenoate (n-C16:1)  (cytosol)

50. 2-acyl-glycerophospho-ethanolamine acyltransferase (n-C16:1)
   2-Acyl-sn-glycero-3-phosphoethanolamine (n-C16:1) + ATP + Hexadecenoate (n-C16:1) => AMP + Phosphatidylethanolamine (dihexadec-9enoyl, n-C16:1) + Diphosphate  (cytosol)
   Genes: k141_82_6

51. 2-acyl-glycerophospho-glycerol acyltransferase (n-C16:1)
   2-Acyl-sn-glycero-3-phosphoglycerol (n-C16:1) + ATP + Hexadecenoate (n-C16:1) => AMP + Phosphatidylglycerol (dihexadec-9-enoyl, n-C16:1) + Diphosphate  (cytosol)
   Genes: k141_82_6

52. Phosphatidate phosphatase (periplasmic, n-C14:1)
   H2O + 1,2-ditetradec-7-enoyl-sn-glycerol 3-phosphate => 1,2-Diacyl-sn-glycerol (ditetradec-7-enoyl, n-C14:1) + Phosphate  (periplasm)

53. Phosphatidate phosphatase (periplasmic, n-C16:0), EC 3.1.3.4
   H2O + 1,2-dihexadecanoyl-sn-glycerol 3-phosphate => 1,2-Diacyl-sn-glycerol (dihexadecanoyl, n-C16:0) + Phosphate  (periplasm)

54. Phosphatidate phosphatase (periplasmic, n-C16:1)
   H2O + 1,2-dihexadec-9-enoyl-sn-glycerol 3-phosphate => 1,2-Diacyl-sn-glycerol (dihexadec-9-enoyl, n-C16:1) + Phosphate  (periplasm)

55. Phosphatidylglycerol phosphate phosphatase (periplasm, n-C14:0), EC 3.1.3.27
   H2O + Phosphatidylglycerophosphate (didodecanoyl, n-C12:0) => Phosphatidylglycerol (didodecanoyl, n-C12:0) + Phosphate  (periplasm)

56. Phospholipase A1 (phosphatidylglycerol, n-C12:0) (periplasm)
   H2O + Phosphatidylglycerol (didodecanoyl, n-C12:0) => 2-Acyl-sn-glycero-3-phosphoglycerol (n-C12:0) + Dodecanoate (n-C12:0) + H+  (periplasm)

57. Phospholipase A2 (phosphatidylglycerol, n-C12:0) (periplasm)
   H2O + Phosphatidylglycerol (didodecanoyl, n-C12:0) => 1-Acyl-sn-glycero-3-phosphoglycerol (n-C12:0) + Dodecanoate (n-C12:0) + H+  (periplasm)

58. Lysophospholipase L1 (2-acylglycerophosphoglycerol, n-C12:0) (periplasm)
   1-Acyl-sn-glycero-3-phosphoglycerol (n-C12:0) + H2O => Dodecanoate (n-C12:0) + Glycerophosphoglycerol + H+  (periplasm)

59. Phosphatidylglycerol phosphate phosphatase (periplasm, n-C14:0)
   H2O + Phosphatidylglycerophosphate (ditetradecanoyl, n-C14:0) => Phosphatidylglycerol (ditetradecanoyl, n-C14:0) + Phosphate  (periplasm)

60. Cardiolipin synthase (periplasmic, n-C14:0)
   2 Phosphatidylglycerol (ditetradecanoyl, n-C14:0) <=> Cardiolipin (tetratetradecanoyl, n-C14:0) + Glycerol  (periplasm)

61. Cardiolipin hydrolase (periplasm, n-C14:0)
   Cardiolipin (tetratetradecanoyl, n-C14:0) + H2O => H+ + 1,2-ditetradecanoyl-sn-glycerol 3-phosphate + Phosphatidylglycerol (ditetradecanoyl, n-C14:0)  (periplasm)

62. Phosphatidate phosphatase (periplasmic, n-C14:0)
   H2O + 1,2-ditetradecanoyl-sn-glycerol 3-phosphate => 1,2-Diacyl-sn-glycerol (ditetradecanoyl, n-C14:0) + Phosphate  (periplasm)

63. Phospholipase A1 (phosphatidylglycerol, n-C14:0) (periplasm)
   H2O + Phosphatidylglycerol (ditetradecanoyl, n-C14:0) => 2-Acyl-sn-glycero-3-phosphoglycerol (n-C14:0) + H+ + Tetradecanoate (n-C14:0)  (periplasm)

64. Cardiolipin synthase (periplasmic, n-C18:0)
   2 Phosphatidylglycerol (dioctadecanoyl, n-C18:0) <=> Cardiolipin (tetraoctadecanoyl, n-C18:0) + Glycerol  (periplasm)

65. Cardiolipin hydrolase (periplasm, n-C18:0)
   Cardiolipin (tetraoctadecanoyl, n-C18:0) + H2O => H+ + 1,2-dioctadecanoyl-sn-glycerol 3-phosphate + Phosphatidylglycerol (dioctadecanoyl, n-C18:0)  (periplasm)

66. Phosphatidate phosphatase (periplasmic, n-C18:0)
   H2O + 1,2-dioctadecanoyl-sn-glycerol 3-phosphate => 1,2-Diacyl-sn-glycerol (dioctadecanoyl, n-C18:0) + Phosphate  (periplasm)

67. Phospholipase A1 (phosphatidylglycerol, n-C18:0) (periplasm)
   H2O + Phosphatidylglycerol (dioctadecanoyl, n-C18:0) => 2-Acyl-sn-glycero-3-phosphoglycerol (n-C18:0) + H+ + Octadecanoate (n-C18:0)  (periplasm)

68. Cardiolipin synthase (periplasmic, n-C18:1)
   2 Phosphatidylglycerol (dioctadec-11-enoyl, n-C18:1) <=> Cardiolipin (tetraoctadec-11-enoyl, n-C18:1) + Glycerol  (periplasm)

69. Cardiolipin hydrolase (periplasm, n-C18:1)
   Cardiolipin (tetraoctadec-11-enoyl, n-C18:1) + H2O => H+ + 1,2-dioctadec-11-enoyl-sn-glycerol 3-phosphate + Phosphatidylglycerol (dioctadec-11-enoyl, n-C18:1)  (periplasm)

70. Phosphatidate phosphatase (periplasmic, n-C18:1)
   H2O + 1,2-dioctadec-11-enoyl-sn-glycerol 3-phosphate => 1,2-Diacyl-sn-glycerol (dioctadec-11-enoyl, n-C18:1) + Phosphate  (periplasm)

71. Phospholipase A1 (phosphatidylglycerol, n-C18:1) (periplasm)
   H2O + Phosphatidylglycerol (dioctadec-11-enoyl, n-C18:1) => 2-Acyl-sn-glycero-3-phosphoglycerol (n-C18:1) + H+ + Octadecenoate (n-C18:1)  (periplasm)

72. Phosphatidylglycerol phosphate phosphatase (periplasm, n-C14:1)
   H2O + Phosphatidylglycerophosphate (ditetradec-7-enoyl, n-C14:1) => Phosphatidylglycerol (ditetradec-7-enoyl, n-C14:1) + Phosphate  (periplasm)

73. Phospholipase A1 (phosphatidylglycerol, n-C14:1) (periplasm)
   H2O + Phosphatidylglycerol (ditetradec-7-enoyl, n-C14:1) => 2-Acyl-sn-glycero-3-phosphoglycerol (n-C14:1) + H+ + Tetradecenoate (n-C14:1)  (periplasm)

74. Phosphatidylglycerol phosphate phosphatase (periplasm, n-C16:0), EC 3.1.3.27
   H2O + Phosphatidylglycerophosphate (dihexadecanoyl, n-C16:0) => Phosphatidylglycerol (dihexadecanoyl, n-C16:0) + Phosphate  (periplasm)

75. Phospholipase A1 (phosphatidylglycerol, n-C16:0) (periplasm)
   H2O + Phosphatidylglycerol (dihexadecanoyl, n-C16:0) => 2-Acyl-sn-glycero-3-phosphoglycerol (n-C16:0) + H+ + Hexadecanoate (n-C16:0)  (periplasm)

76. Phosphatidylglycerol phosphate phosphatase (periplasm, n-C16:1), EC 3.1.3.27
   H2O + Phosphatidylglycerophosphate (dihexadec-9-enoyl, n-C16:1) => Phosphatidylglycerol (dihexadec-9-enoyl, n-C16:1) + Phosphate  (periplasm)

77. Phospholipase A1 (phosphatidylglycerol, n-C16:1) (periplasm)
   H2O + Phosphatidylglycerol (dihexadec-9-enoyl, n-C16:1) => 2-Acyl-sn-glycero-3-phosphoglycerol (n-C16:1) + H+ + Hexadecenoate (n-C16:1)  (periplasm)

78. Phosphatidylglycerol phosphate phosphatase (periplasm, n-C18:0), EC 3.1.3.27
   H2O + Phosphatidylglycerophosphate (dioctadecanoyl, n-C18:0) => Phosphatidylglycerol (dioctadecanoyl, n-C18:0) + Phosphate  (periplasm)

79. Phosphatidylglycerol phosphate phosphatase (periplasm, n-C18:1), EC 3.1.3.27
   H2O + Phosphatidylglycerophosphate (dioctadec-11-enoyl, n-C18:1) => Phosphatidylglycerol (dioctadec-11-enoyl, n-C18:1) + Phosphate  (periplasm)

80. Phospholipase A1 (phosphatidylethanolamine, n-C12:0) (periplasm)
   H2O + Phosphatidylethanolamine (didodecanoyl, n-C12:0) => 2-Acyl-sn-glycero-3-phosphoethanolamine (n-C12:0) + Dodecanoate (n-C12:0) + H+  (periplasm)

81. Phospholipase A1 (phosphatidylethanolamine, n-C14:0) (periplasm)
   H2O + Phosphatidylethanolamine (ditetradecanoyl, n-C14:0) => 2-Acyl-sn-glycero-3-phosphoethanolamine (n-C14:0) + H+ + Tetradecanoate (n-C14:0)  (periplasm)

82. Phospholipase A1 (phosphatidylethanolamine, n-C14:1) (periplasm)
   H2O + Phosphatidylethanolamine (ditetradec-7-enoyl, n-C14:1) => 2-Acyl-sn-glycero-3-phosphoethanolamine (n-C14:1) + H+ + Tetradecenoate (n-C14:1)  (periplasm)

83. Phospholipase A1 (phosphatidylethanolamine, n-C16:0) (periplasm), EC 3.1.1.32
   H2O + Phosphatidylethanolamine (dihexadecanoyl, n-C16:0) => 2-Acyl-sn-glycero-3-phosphoethanolamine (n-C16:0) + H+ + Hexadecanoate (n-C16:0)  (periplasm)

84. Phospholipase A1 (phosphatidylethanolamine, n-C16:1) (periplasm)
   H2O + Phosphatidylethanolamine (dihexadec-9enoyl, n-C16:1) => 2-Acyl-sn-glycero-3-phosphoethanolamine (n-C16:1) + H+ + Hexadecenoate (n-C16:1)  (periplasm)

85. Phospholipase A1 (phosphatidylethanolamine, n-C18:0) (periplasm), EC 3.1.1.32
   H2O + Phosphatidylethanolamine (dioctadecanoyl, n-C18:0) => 2-Acyl-sn-glycero-3-phosphoethanolamine (n-C18:0) + H+ + Octadecanoate (n-C18:0)  (periplasm)

86. Phospholipase A1 (phosphatidylethanolamine, n-C18:1) (periplasm)
   H2O + Phosphatidylethanolamine (dioctadec-11-enoyl, n-C18:1) => 2-Acyl-sn-glycero-3-phosphoethanolamine (n-C18:1) + H+ + Octadecenoate (n-C18:1)  (periplasm)

87. Phospholipase A2 (phosphatidate, n-C12:0) (periplasm), EC 3.1.1.4
   H2O + 1,2-didodecanoyl-sn-glycerol 3-phosphate => 1-dodecanoyl-sn-glycerol 3-phosphate + Dodecanoate (n-C12:0) + H+  (periplasm)

88. Lysophospholipase L1 (2-acylglycerophosphotidate, n-C12:0) (periplasm), EC 3.1.1.5
   1-dodecanoyl-sn-glycerol 3-phosphate + H2O => Dodecanoate (n-C12:0) + Glycerol 3-phosphate + H+  (periplasm)